Histidine metabolism in Lactobacillus crispatus
Subsystem of Lactobacillus crispatus strain C037 (Tjmoutinho/Lactobacillus), a genome-scale metabolic model of Lactobacillus crispatus. It holds 4 reactions and 4 genes.
The model file names no subsystems; reactions are grouped by the subsystem or pathway that their identifiers have in BiGG, VMH, KEGG or MetaCyc, so a group may be only a fragment of its pathway.

- H2O + Anserine <-> beta-Alanine + 1-Methylhistidine in the cytosol. beta-Alanyl-N(pai)-methyl-L-histidine hydrolase (EC 3.4.13.20, 3.4.13.5), encoded by 47770__SBML_DOT*SBML_DOT__peg_._252.
- H2O + N-Formyl-L-aspartate <-> L-Aspartate + Formate in the cytosol. N-Formyl-L-aspartate amidohydrolase (EC 3.5.1.15, 3.5.1.8), encoded by 47770__SBML_DOT*SBML_DOT__peg_._2139.
- H+ + L-Histidine <-> CO2 + Histamine in the cytosol. L-histidine carboxy-lyase (histamine-forming) (EC 4.1.1.22, 4.1.1.28), encoded by 47770__SBML_DOT*SBML_DOT__peg_._655.
- L-Glutamate + 5-Formiminotetrahydrofolate <-> Tetrahydrofolate + N-Formimino-L-glutamate in the cytosol. 5-Formiminotetrahydrofolate:L-glutamate N-formiminotransferase (EC 2.1.2.5), encoded by 47770__SBML_DOT*SBML_DOT__peg_._2223.